Latilactobacillus_sakei_ELA214064__testmultiplegenomes_RAST_fbamodel_SEED_model (TheMEMOLab/SalmonMicrobialGenomeAtlas_SMGA): Pentose and glucuronate interconversions
Organism: Latilactobacillus sakei
9 reactions and 7 genes.
The model file names no subsystems; reactions are grouped by the subsystem or pathway that their identifiers have in BiGG, VMH, KEGG or MetaCyc, so a group may be only a fragment of its pathway.

1. ATP:D-ribulose 5-phosphotransferase (rxn01114_c0), EC 2.7.1.16, 2.7.1.47
   ATP + D-Ribulose => ADP + H+ + D-Ribulose5-phosphate  (cytosol_0)
   Genes: Latilactobacillus_sakei_ELA214064__testmultiplegenomes.RAST.CDS.1458

2. UTP:alpha-D-glucose-1-phosphate uridylyltransferase (rxn00213_c0), EC 2.7.7.9
   UTP + Glucose-1-phosphate => PPi + UDP-glucose  (cytosol_0)
   Genes: Latilactobacillus_sakei_ELA214064__testmultiplegenomes.RAST.CDS.118

3. D Galacturonate aldose ketose isomerase (rxn01457_c0), EC 5.3.1.12
   D-Galacturonate <=> D-Tagaturonate  (cytosol_0)
   Genes: Latilactobacillus_sakei_ELA214064__testmultiplegenomes.RAST.CDS.808

4. D-Galacturonate aldose-ketose-isomerase (rxn15293_c0), EC 5.3.1.12
   galacturonate <=> D-Tagaturonate  (cytosol_0)
   Genes: Latilactobacillus_sakei_ELA214064__testmultiplegenomes.RAST.CDS.808

5. L-Arabitol:NADP+ 1-oxidoreductase (rxn01291_c0), EC 1.1.1.21
   NADP + L-Lyxitol <=> NADPH + H+ + L-Arabinose  (cytosol_0)
   Genes: Latilactobacillus_sakei_ELA214064__testmultiplegenomes.RAST.CDS.1924 or Latilactobacillus_sakei_ELA214064__testmultiplegenomes.RAST.CDS.904

6. L Arabinose aldose ketose isomerase (rxn01292_c0), EC 5.3.1.4
   L-Arabinose <=> L-Ribulose  (cytosol_0)
   Genes: Latilactobacillus_sakei_ELA214064__testmultiplegenomes.RAST.CDS.1456

7. ATP:L-ribulose 5-phosphotransferase (rxn01763_c0), EC 2.7.1.16
   ATP + L-Ribulose => ADP + H+ + L-ribulose-5-phosphate  (cytosol_0)
   Genes: Latilactobacillus_sakei_ELA214064__testmultiplegenomes.RAST.CDS.1458

8. L-ribulose-5-phosphate 4-epimerase (rxn04082_c0), EC 5.1.3.4
   L-ribulose-5-phosphate <=> D-Xylulose5-phosphate  (cytosol_0)
   Genes: Latilactobacillus_sakei_ELA214064__testmultiplegenomes.RAST.CDS.1457

9. D glucuronate aldose ketose isomerase (rxn01080_c0), EC 5.3.1.12
   Glucuronate <=> D-Fructuronate  (cytosol_0)
   Genes: Latilactobacillus_sakei_ELA214064__testmultiplegenomes.RAST.CDS.808